Bile acid metabolism in Limosilactobacillus reuteri MM2-3
Subsystem of Lactobacillus reuteri MM2-3 (opencobra/cobratoolbox), a genome-scale metabolic model of Limosilactobacillus reuteri MM2-3. It holds 4 reactions and 1 gene.

reaction | equation | compartment | EC | gene rule | PMID
Glycochenodeoxycholate hydrolysis by bile salt hydrolase (EC 3.5.1.24) | glycochenodeoxycholate + Water => chenodeoxycholate + Glycine + proton | extracellular space | - | 585517.3.peg.1370 | -
Glycocholate hydrolysis by bile salt hydrolase (EC 3.5.1.24) | glycocholate + Water => Cholate + Glycine + proton | extracellular space | - | 585517.3.peg.1370 | -
Taurochenodeoxycholate hydrolysis by bile salt hydrolase (EC 3.5.1.24, EC 3.5.1.74) | Water + taurochenodeoxycholate => chenodeoxycholate + proton + Taurine | extracellular space | - | 585517.3.peg.1370 | -
Taurocholate hydrolysis by bile salt hydrolase (EC 3.5.1.24) | Water + taurocholate => Cholate + proton + Taurine | extracellular space | - | 585517.3.peg.1370 | -